One subsystem of E_coli_E2348_69 (behzadk/ParaGEM), a genome-scale metabolic model of an organism or community that the file does not name: 7 reactions and 10 genes.
The model file names no subsystems; reactions are grouped by the subsystem or pathway that their identifiers have in BiGG, VMH, KEGG or MetaCyc, so a group may be only a fragment of its pathway.

reaction | equation | compartment | EC | gene rule | PMID
Glutaminase | L-Glutamine + H2O => L-Glutamate + Ammonium | periplasm | 6.3.5.5 | CAS10758_1 | -
Glutamine synthetase | ATP + L-Glutamate + Ammonium => ADP + L-Glutamine + H+ + Phosphate | cytosol | 6.3.1.2 | CAS11724_1 | -
Glutaminase | L-Glutamine + H2O => L-Glutamate + Ammonium | cytosol | 6.3.5.5 | CAS07968_1 or CAS09193_1 or CAS09483_1 or CAS10758_1 | -
Glutamate Decarboxylase | L-Glutamate + H+ => 4-Aminobutanoate + CO2 | cytosol | 4.1.1.15 | CAS09168_1 or CAS11307_1 | -
Glutamate dehydrogenase  NAD | L-Glutamate + H2O + NAD+ => 2-Oxoglutarate + H+ + NADH + Ammonium | cytosol | 1.4.1.4 | CAS09437_1 | -
Glutamate dehydrogenase (NADP) | L-Glutamate + H2O + NADP+ <=> 2-Oxoglutarate + H+ + NADPH + Ammonium | cytosol | 1.4.1.4 | CAS09437_1 | -
Glutamate synthase (NADPH) | 2-Oxoglutarate + L-Glutamine + H+ + NADPH => 2 L-Glutamate + NADP+ | cytosol | 1.4.1.13 | CAS11039_1 and CAS11040_1 | -

Subsystem: Glutamate metabolism